P1_A12 (Mvgnu/glyclact): Pyruvate metabolism
Organism: an organism or community that the file does not name
18 reactions and 35 genes.
The model file names no subsystems; reactions are grouped by the subsystem or pathway that their identifiers have in BiGG, VMH, KEGG or MetaCyc, so a group may be only a fragment of its pathway.

- Acetate + ATP <-> Acetyl phosphate + ADP in the cytosol. Acetate kinase (EC 2.7.2.1, 2.7.2.15), encoded by NNCKHBMJ_00556 or NNCKHBMJ_02030 or NNCKHBMJ_02580.
- Acetyl-CoA + Phosphate <-> Acetyl phosphate + CoA in the cytosol. Phosphotransacetylase (EC 2.3.1.8), encoded by NNCKHBMJ_02031 or NNCKHBMJ_04095.
- Acetate + ATP + CoA -> Acetyl-CoA + AMP + Diphosphate in the cytosol. Acetyl-CoA synthetase (EC 6.2.1.1), encoded by NNCKHBMJ_04293.
- Acetaldehyde + CoA + NAD+ <-> Acetyl-CoA + H+ + NADH in the cytosol. Acetaldehyde dehydrogenase (acetylating) (EC 1.2.1.10), encoded by NNCKHBMJ_01044 or NNCKHBMJ_02427 or NNCKHBMJ_04098 or NNCKHBMJ_04763.
- Ethanol + NAD+ <-> Acetaldehyde + H+ + NADH in the cytosol. Alcohol dehydrogenase (ethanol) (EC 1.1.1.1, 1.1.1.71), encoded by NNCKHBMJ_02291 or NNCKHBMJ_02427 or NNCKHBMJ_04100 or NNCKHBMJ_04219 or NNCKHBMJ_04763.
- Acetol cytosol + H+ + NADPH -> (S)-Propane-1,2-diol + NADP+ in the cytosol. Aldose reductase (acetol), encoded by NNCKHBMJ_03035.
- FAD + L-Malate -> FADH2 + Oxaloacetate in the cytosol. (S)-Malate:(acceptor) oxidoreductase (EC 1.1.5.4), encoded by NNCKHBMJ_01954.
- H+ + Oxaloacetate -> CO2 + Pyruvate in the cytosol. Oxaloacetate decarboxylase (EC 1.1.1.38, 1.1.1.40, 4.1.1.3), encoded by NNCKHBMJ_00555.
- D-3-Amino-isobutanoate + Pyruvate <-> 2-Methyl-3-oxopropanoate + L-Alanine in the cytosol. D3AIBT, no gene assigned.
- D-Lactate + NAD+ <-> H+ + NADH + Pyruvate in the cytosol. D-lactate dehydrogenase (EC 1.1.1.28), encoded by NNCKHBMJ_01867 or NNCKHBMJ_02314.
- CoA + Pyruvate -> Acetyl-CoA + Formate in the cytosol. Pyruvate formate lyase (EC 2.3.1.54), encoded by NNCKHBMJ_03532 or (NNCKHBMJ_00196 and NNCKHBMJ_00197) or (NNCKHBMJ_00304 and NNCKHBMJ_00305) or (NNCKHBMJ_00304 and NNCKHBMJ_02581) or (NNCKHBMJ_00304 and NNCKHBMJ_03972) or (NNCKHBMJ_04158 and NNCKHBMJ_04159) or (NNCKHBMJ_00304 and NNCKHBMJ_00305 and NNCKHBMJ_03972).
- CoA + Flavodoxin (oxidized) - obsolete + H+ + Pyruvate -> Acetyl-CoA + CO2 + Flavodoxin (reduced) - obsolete in the cytosol. Pyruvate flavodoxin oxidoreductase (EC 1.2.7.-, 1.2.7.1), encoded by (NNCKHBMJ_00024 and NNCKHBMJ_02317) or (NNCKHBMJ_02317 and NNCKHBMJ_03215).
- H+ + Pyruvate -> Acetaldehyde + CO2 in the cytosol. Pyruvate decarboxylase (EC 4.1.1.1), encoded by NNCKHBMJ_02100.
- ATP [cytosol] + H2O [cytosol] + Sodium [cytosol] -> ADP [cytosol] + H+ [cytosol] + Sodium [extracellular space] + Phosphate [cytosol]. Sodium transport out via ABC system (EC 3.6.3.15, 3.6.3.7), encoded by NNCKHBMJ_01496.
- Reduced glutathione + Methylglyoxal -> (R)-S-Lactoylglutathione in the cytosol. GLYCS_I, encoded by NNCKHBMJ_00330.
- H2O + (R)-S-Lactoylglutathione -> Reduced glutathione + H+ + L-Lactate in the cytosol. GLYCS_II, encoded by NNCKHBMJ_01099.
- Reduced glutathione + H+ + Methylglyoxal -> S-lactoyl-glutathione in the cytosol. MLG, encoded by NNCKHBMJ_04747.
- H2O + S-lactoyl-glutathione -> Reduced glutathione + 2 H+ + D-Lactate in the cytosol. SLGH, encoded by NNCKHBMJ_00330.